One subsystem of AGORA2 Streptococcus agalactiae CCUG 44074, a genome-scale metabolic model of Streptococcus agalactiae CCUG 44074, version 2.01: 7 reactions and 14 genes.

1. (2E,6E)-farnesyl-diphosphate diphosphate-lyase(alpha-farnesene-forming)
   Farnesyl diphosphate <-> alpha-Farnesene + Diphosphate  (cytosol)
   Genes: WP_001269901.1 or SAG0069_RS119730

2. Hydroxymethylglutaryl CoA reductase (ir), EC 1.1.1.88
   2 H+ + Hydroxymethylglutaryl-CoA + 2 NADH -> CoA + (R)-mevalonate + 2 NAD+  (cytosol)
   Genes: SAG0069_RS120070

3. Mevalonate Kinase (ATP) Cytosol
   ATP + (R)-mevalonate -> (R)-5-phosphonatomevalonate(3-) + ADP + H+  (cytosol)
   Genes: (WP_000659719.1 or SAG0069_RS120025) or (WP_000164268.1 or SAG0069_RS118335)

4. Phosphomevalonate Kinase, Cytosol
   (R)-5-phosphonatomevalonate(3-) + ATP -> (R)-5-Diphosphomevalonate + ADP  (cytosol)
   Genes: SAG0069_RS120035 or WP_000241520.1

5. Diphosphomevalonate Decarboxylase, Cytosol
   (R)-5-Diphosphomevalonate + ATP -> ADP + CO2 + Isopentenyl diphosphate + phosphate  (cytosol)
   Genes: SAG0069_RS120030 or WP_000348826.1

6. Isopentenyl-Diphosphate D-Isomerase, EC 5.3.3.2
   Isopentenyl diphosphate <-> Dimethylallyl diphosphate  (cytosol)
   Genes: SAG0069_RS120040

7. Hydroxymethylglutaryl CoA synthase, EC 2.3.3.10
   CoA + H+ + Hydroxymethylglutaryl-CoA <-> Acetoacetyl-CoA + Acetyl-CoA + H2O  (cytosol)
   Genes: SAG0069_RS120075 or WP_001244949.1

Subsystem: Squalene and cholesterol synthesis